iYL1228 (mtefagh/sparseQFCA.jl): Cysteine Metabolism
Organism: Klebsiella pneumoniae subsp. pneumoniae MGH 78578
5 reactions and 41 genes.
The model file names no subsystems; reactions are grouped by the subsystem or pathway that their identifiers have in BiGG, VMH, KEGG or MetaCyc, so a group may be only a fragment of its pathway.

1. Phosphoadenylyl-sulfate reductase (glutaredoxin) (PAPSR2), EC 1.8.4.8
   Glutaredoxin (reduced) + 3'-Phosphoadenylyl sulfate => Glutaredoxin (oxidized) + 2 H+ + Adenosine 3',5'-bisphosphate + Sulfite  (cytosol)
   Genes: KPN_03117 and KPN_03954

2. Phosphoadenylyl-sulfate reductase (thioredoxin) (PAPSR), EC 1.8.4.8
   3'-Phosphoadenylyl sulfate + Reduced thioredoxin => 2 H+ + Adenosine 3',5'-bisphosphate + Sulfite + Oxidized thioredoxin  (cytosol)
   Genes: KPN_03117 and KPN_04282

3. Alanyl aminopeptidase (cys-gly) (AMPTASECG), EC 3.4.11.1, 3.4.11.2, 3.4.11.23
   13.3622 2-Oxobutanoate [cytosol] + 31.4854 C'-(3-Indolyl)-glycerol 3-phosphate [cytosol] + 116.81 3-Methyl-2-oxobutanoate [cytosol] + 6.26805 L-alanine-D-glutamate-meso-2,6-diaminoheptanedioate [cytosol] + 0.0151953 2-Oxoglutarate [cytosol] + 116.825 L-Alanine [cytosol] + 103.393 ATP C10H12N5O13P3 [cytosol] + Cys Gly C5H10N2O3S [periplasm] + 71.3889 D-Glucose [cytosol] + 6.09246 GTP C10H12N5O14P3 [cytosol] + 109.626 H2O [cytosol] + 3737.82 H+ [periplasm] + 13.3622 Hydroxy ethyl Thiamin diphosphate [cytosol] + 17.864 5-Phospho-alpha-D-ribose 1-diphosphate [cytosol] + 6.26805 UDP-N-acetylmuramate [cytosol] + 9.76856 UDP-N-acetylmuramoyl-L-alanyl-D-gamma-glutamyl-meso-2,6-diaminopimelate-D-alanine [cytosol] + 1.77869 Uracil [cytosol] + 3.31869 Uridine [cytosol] + 7.63523 Uridine [extracellular space] + 32.5041 L-Valine [periplasm] + 5.59209 Xanthine [extracellular space] + 3680.81 Xanthine [periplasm] + 30.9553 L-Xylulose 5-phosphate [cytosol] + 243.715 D-Xylose [cytosol] + 99.4039 D-Xylose [extracellular space] + 132.435 Zinc [cytosol] => 13.3622 (S)-2-Aceto-2-hydroxybutanoate [cytosol] + 103.393 ADP C10H12N5O10P2 [cytosol] + 9.76856 D-Alanine [cytosol] + L-Cysteine [cytosol] + 71.3889 D-Fructose [cytosol] + 31.4854 Glyceraldehyde 3-phosphate [cytosol] + 6.09246 GDP C10H12N5O11P2 [cytosol] + 0.0151953 L-Glutamate [cytosol] + Glycine [cytosol] + 3847.31 H+ [cytosol] + 31.4854 Indole [cytosol] + 102.789 Phosphate [cytosol] + 17.864 Diphosphate [cytosol] + 116.825 Pyruvate [cytosol] + 2.33645 D-Ribose [cytosol] + 30.9553 L-Ribulose 5-phosphate [cytosol] + 13.3622 Thiamine diphosphate [cytosol] + 16.0366 UDP-N-acetylmuramoyl-L-alanyl-D-gamma-glutamyl-meso-2,6-diaminopimelate [cytosol] + 10.2076 UMP C9H11N2O9P [cytosol] + 2.52501 Uridine [periplasm] + 116.922 L-Valine [cytosol] + 32.3921 L-Valine [extracellular space] + 3672.65 Xanthine [cytosol] + 13.7488 Xanthosine 5'-phosphate [cytosol] + 0.604752 D-Xylulose 5-phosphate [cytosol] + 90.1136 D-Xylose [periplasm] + 252.401 D-Xylulose [cytosol] + 132.435 Zinc [periplasm]
   Genes: KPN_04665 and KPN_03895 and KPN_03896 and KPN_03897 and KPN_03898 and KPN_03899 and KPN_01253 and KPN_01254 and KPN_04627 and KPN_02306 and KPN_02821 and KPN_01912 and KPN_02519 and KPN_03396 and KPN_00363 and KPN_04269 and KPN_03816 and KPN_03817 and KPN_03818 and KPN_03819 and KPN_03822 and KPN_02636 and KPN_03936 and KPN_04590 and KPN_04013 and KPN_02636 and KPN_00250 and KPN_03929 and KPN_03929 and KPN_03928 and KPN_03930 and KPN_03931 and KPN_03932 and KPN_02872 and KPN_02636 and KPN_03835 and KPN_04222 and KPN_04267 and KPN_04268

4. Cysteine Desulfhydrase (CYSDS), EC 4.4.1.1, 4.4.1.28, 4.4.1.8
   0.788054 2-Oxobutanoate [cytosol] + 110.166 C'-(3-Indolyl)-glycerol 3-phosphate [cytosol] + 0.83127 L-alanine-D-glutamate-meso-2,6-diaminoheptanedioate [cytosol] + 3.01651 2-Oxoglutarate [cytosol] + 0.923137 L-Alanine [cytosol] + 26.7526 ATP C10H12N5O13P3 [cytosol] + L-Cysteine [cytosol] + 12.4622 D-Glucose [cytosol] + 23.9363 GTP C10H12N5O14P3 [cytosol] + 27.0304 H2O [cytosol] + 46.9193 H+ [periplasm] + 0.788054 Hydroxy ethyl Thiamin diphosphate [cytosol] + 21.6567 5-Phospho-alpha-D-ribose 1-diphosphate [cytosol] + 0.83127 UDP-N-acetylmuramate [cytosol] + 2.84217e-13 UDP-N-acetylmuramoyl-L-alanyl-D-gamma-glutamyl-meso-2,6-diaminopimelate-D-alanine [cytosol] + 2.15197 Uracil [cytosol] + 9.83749 Uridine [cytosol] + 2.71909 Uridine [extracellular space] + 11.9062 Uridine [periplasm] + 30.9732 L-Valine [periplasm] + 18.0004 Xanthine [cytosol] + 7.10543e-15 Xanthine [extracellular space] + 0.977898 Xanthine [periplasm] + 280.279 L-Xylulose 5-phosphate [cytosol] + 539.085 D-Xylose [cytosol] + 14.8535 D-Xylose [extracellular space] + 30.8883 Zinc [cytosol] => 0.788054 (S)-2-Aceto-2-hydroxybutanoate [cytosol] + 2.09337 3-Methyl-2-oxobutanoate [cytosol] + 26.7526 ADP C10H12N5O10P2 [cytosol] + 2.84217e-13 D-Alanine [cytosol] + 12.4622 D-Fructose [cytosol] + 110.166 Glyceraldehyde 3-phosphate [cytosol] + 23.9363 GDP C10H12N5O11P2 [cytosol] + 3.01651 L-Glutamate [cytosol] + Hydrogen sulfide [cytosol] + 97.6082 H+ [cytosol] + 110.166 Indole [cytosol] + Ammonium [cytosol] + 26.3352 Phosphate [cytosol] + 21.6567 Diphosphate [cytosol] + 1.92314 Pyruvate [cytosol] + 0.526477 D-Ribose [cytosol] + 280.279 L-Ribulose 5-phosphate [cytosol] + 0.788054 Thiamine diphosphate [cytosol] + 0.83127 UDP-N-acetylmuramoyl-L-alanyl-D-gamma-glutamyl-meso-2,6-diaminopimelate [cytosol] + 26.6147 UMP C9H11N2O9P [cytosol] + 20.5171 L-Valine [cytosol] + 8.36273 L-Valine [extracellular space] + 18.9783 Xanthosine 5'-phosphate [cytosol] + 0.417402 D-Xylulose 5-phosphate [cytosol] + 11.5321 D-Xylose [periplasm] + 541.989 D-Xylulose [cytosol] + 30.8883 Zinc [periplasm]
   Genes: KPN_03428 and KPN_01253 and KPN_01254 and KPN_04627 and KPN_02306 and KPN_02821 and KPN_01912 and KPN_02519 and KPN_03396 and KPN_00363 and KPN_04269 and KPN_03816 and KPN_03817 and KPN_03818 and KPN_03819 and KPN_03822 and KPN_02636 and KPN_03936 and KPN_04590 and KPN_04013 and KPN_02636 and KPN_00250 and KPN_03929 and KPN_03929 and KPN_03928 and KPN_03930 and KPN_03931 and KPN_03932 and KPN_02872 and KPN_02636 and KPN_03835 and KPN_04222 and KPN_04267 and KPN_04268

5. Cysteine synthase (CYSS), EC 2.5.1.47, 2.5.1.65
   4.9738e-14 2-Oxobutanoate [cytosol] + 55.0828 C'-(3-Indolyl)-glycerol 3-phosphate [cytosol] + 2.19908 3-Methyl-2-oxobutanoate [cytosol] + 1.11022e-15 L-alanine-D-glutamate-meso-2,6-diaminoheptanedioate [cytosol] + O-Acetyl-L-serine [cytosol] + 3.01651 2-Oxoglutarate [cytosol] + 5.21559 L-Alanine [cytosol] + 87.0312 ATP C10H12N5O13P3 [cytosol] + 14.7355 D-Glucose [cytosol] + 0.629892 GTP C10H12N5O14P3 [cytosol] + 351.92 H2O [cytosol] + Hydrogen sulfide [cytosol] + 35.0672 H+ [periplasm] + 4.9738e-14 Hydroxy ethyl Thiamin diphosphate [cytosol] + 24.0071 5-Phospho-alpha-D-ribose 1-diphosphate [cytosol] + 1.11022e-15 UDP-N-acetylmuramate [cytosol] + 264.685 UDP-N-acetylmuramoyl-L-alanyl-D-gamma-glutamyl-meso-2,6-diaminopimelate-D-alanine [cytosol] + 4.82433 Uracil [cytosol] + 2.71909 Uridine [extracellular space] + 11.9062 Uridine [periplasm] + 41.3687 L-Valine [periplasm] + 18.9783 Xanthine [cytosol] + 29.2495 Xanthine [extracellular space] + 40.9733 L-Xylulose 5-phosphate [cytosol] + 29158 D-Xylose [cytosol] + 11.5597 D-Xylose [extracellular space] + 81.6983 Zinc [cytosol] => 4.9738e-14 (S)-2-Aceto-2-hydroxybutanoate [cytosol] + Acetate [cytosol] + 87.0312 ADP C10H12N5O10P2 [cytosol] + 264.685 D-Alanine [cytosol] + L-Cysteine [cytosol] + 14.7355 D-Fructose [cytosol] + 55.0828 Glyceraldehyde 3-phosphate [cytosol] + 0.629892 GDP C10H12N5O11P2 [cytosol] + 3.01651 L-Glutamate [cytosol] + 123.728 H+ [cytosol] + 55.0828 Indole [cytosol] + 87.0312 Phosphate [cytosol] + 24.0071 Diphosphate [cytosol] + 5.21559 Pyruvate [cytosol] + 0.204529 D-Ribose [cytosol] + 40.9733 L-Ribulose 5-phosphate [cytosol] + 4.9738e-14 Thiamine diphosphate [cytosol] + 264.685 UDP-N-acetylmuramoyl-L-alanyl-D-gamma-glutamyl-meso-2,6-diaminopimelate [cytosol] + 5.65875 UMP C9H11N2O9P [cytosol] + 13.7908 Uridine [cytosol] + 24.8095 L-Valine [cytosol] + 18.7582 L-Valine [extracellular space] + 29.2495 Xanthine [periplasm] + 18.9783 Xanthosine 5'-phosphate [cytosol] + 6.82787e-15 D-Xylulose 5-phosphate [cytosol] + 8.39524 D-Xylose [periplasm] + 29161.2 D-Xylulose [cytosol] + 81.6983 Zinc [periplasm]
   Genes: KPN_02769 and KPN_01253 and KPN_01254 and KPN_04627 and KPN_02306 and KPN_02821 and KPN_01912 and KPN_02519 and KPN_03396 and KPN_00363 and KPN_04269 and KPN_03816 and KPN_03817 and KPN_03818 and KPN_03819 and KPN_03822 and KPN_02636 and KPN_03936 and KPN_04590 and KPN_04013 and KPN_02636 and KPN_00250 and KPN_03929 and KPN_03929 and KPN_03928 and KPN_03930 and KPN_03931 and KPN_03932 and KPN_02872 and KPN_02636 and KPN_03835 and KPN_04222 and KPN_04267 and KPN_04268

Genes: KPN_03117, KPN_03954, KPN_04665, KPN_03895, KPN_03896, KPN_03897, KPN_03898, KPN_03899, KPN_01253, KPN_01254, KPN_04627, KPN_02306, KPN_02821, KPN_01912, KPN_02519, KPN_03396, KPN_00363, KPN_04269, KPN_03816, KPN_03817, KPN_03818, KPN_03819, KPN_03822, KPN_02636, KPN_03936, KPN_04590, KPN_04013, KPN_00250, KPN_03929, KPN_03928, KPN_03930, KPN_03931, KPN_03932, KPN_02872, KPN_03835, KPN_04222, KPN_04267, KPN_04268, KPN_04282, KPN_02769, KPN_03428